One subsystem of 523796.83 (emmamglass/PATHGENN), a genome-scale metabolic model of Staphylococcus aureus subsp. aureus ST398: 6 reactions and 7 genes.
The model file names no subsystems; reactions are grouped by the subsystem or pathway that their identifiers have in BiGG, VMH, KEGG or MetaCyc, so a group may be only a fragment of its pathway.
The model names genes by KEGG entries, such as suz:MS7_2602. These are probably homologs, not this organism's own genes.

1. L-Aspartate 1-Carboxy-Lyase (Beta-Alanine-Forming), EC 4.1.1.11, 4.1.1.15
   L-Aspartate + H+ -> beta-Alanine + CO2  (cytosol)
   Genes: suz:MS7_2602

2. 3-aminopropanal:NAD+ oxidoreductase, EC 1.2.1.-, 1.2.1.19, 1.2.1.3
   3-Aminopropanal + H2O + NAD <-> NADH + 2 H+ + beta-Alanine  (cytosol)
   Genes: sud:ST398NM01_0181 or sar:SAR2013 or sud:ST398NM01_2164

3. Pantoate:Beta-Alanine Ligase (Amp-Forming), EC 6.3.2.1
   Pantoate + ATP + beta-Alanine -> PAN + PPi + AMP + 2 H+  (cytosol)
   Genes: sug:SAPIG2646

4. 3-Aminopropanoate:2-oxoglutarate aminotransferase, EC 2.6.1.19, 2.6.1.55
   2-Oxoglutarate + beta-Alanine <-> L-Glutamate + 3-Oxopropanoate  (cytosol)
   Genes: sud:ST398NM01_2652

5. 3-Oxopropanoate:NADP+ oxidoreductase, EC 1.2.1.15
   H2O + NADP + 3-Oxopropanoate -> NADPH + 2 H+ + Malonate  (cytosol)

6. 3-Hydroxypropionyl-CoA hydro-lyase, EC 4.2.1.116, 4.2.1.17
   3-Hydroxypropanoyl-CoA <-> Acrylyl-CoA + H2O  (cytosol)
   Genes: dex:HWD60_13890

Subsystem: beta-Alanine metabolism